The Consensus Genome-Scale Metabolic Model of Yeast (SysBioChalmers/overflow): Phosphatidylinositol signaling system
Organism: Saccharomyces cerevisiae S288C
4 reactions and 1 gene.

1. 4PP-IP5 pyrophosphorylation to 4,5-PP2-IP4, EC 2.7.4.21
   1106.94 prot_Q12494 + 4-diphospho-1D-myo-inositol pentakisphosphate + ATP + H+ -> 4,5-bis(diphospho)-1D-myo-inositol tetrakisphosphate + ADP  (cytoplasm)
   Genes: KCS1 [YDR017C]
   Evidence: PMID 17412958
   Note: model.S(601,57) curated (PR #222) | model.S(610,57) curated (PR #222)

2. 5-diphosphoinositol-1,2,3,4,6-pentakisphosphate synthase, EC 2.7.4.21
   1106.94 prot_Q12494 + ATP + myo-inositol hexakisphosphate -> 5-diphospho-1D-myo-inositol pentakisphosphate + ADP  (cytoplasm)
   Genes: KCS1 [YDR017C]
   Evidence: PMID 11956213
   KEGG R09087; MetaNetX MNXR101584
   Note: model.S(601,66) curated (PR #222)

3. 6PP-IP5 pyrophosphorylation to 5,6-PP2-IP4, EC 2.7.4.21
   1106.94 prot_Q12494 + 6-diphospho-1D-myo-inositol pentakisphosphate + ATP + H+ -> 5,6-bis(diphospho)-1D-myo-inositol tetrakisphosphate + ADP  (cytoplasm)
   Genes: KCS1 [YDR017C]
   Evidence: PMID 17412958
   Note: alternative MetaNetX ID MNXR112453 (PR #220) | alternative KEGG ID R08964 (PR #220) | model.S(601,76) curated (PR #222) | model.S(610,76) curated (PR #222)

4. diphosphoinositol-1,3,4,6-tetrakisphosphate synthase, EC 2.7.4.21
   1106.94 prot_Q12494 + ATP + 2 H+ + myo-inositol 1,3,4,5,6-pentakisphosphate + 2 phosphate -> 5,6-bis(diphospho)-1D-myo-inositol tetrakisphosphate + ADP + 2 H2O  (cytoplasm)
   Genes: KCS1 [YDR017C]
   Evidence: PMID 11956213
   Note: model.S(601,315) curated (PR #222)